One subsystem of Model Exported from COBRA Toolbox (BioSystemsUM/merlinv4_paper), a genome-scale metabolic model of Toxoplasma gondii ME49: 4 reactions and 2 genes.

reaction | equation | compartment | EC | gene rule | PMID
CMP-N-acetylneuraminate:D-galactosyl-N-acetyl-D-galactosaminyl-(N- | GM1 + CMP-N-acetylneuraminate (G10616) <-> GD1a + CMP (G10621) | unknownCompartment1 | - | TGME49_290900 | -
rxn03466 | GD1b (G00115) + CMP-N-acetylneuraminate (G10616) <-> GT1b (G00116) + CMP (G10621) | unknownCompartment1 | - | TGME49_290900 | -
R05957 | GA1 (G00124) + CMP-N-acetylneuraminate (G10616) <-> GM1b + CMP (G10621) | unknownCompartment1 | - | TGME49_290900 | -
D-Galactosyl-N-acetyl-D-galactosaminyl-(N-acetylneuraminyl)-D- | H2O + GM1 <-> D-Galactose + GM2 | unknownCompartment1 | - | TGME49_320588 | -

Genes: TGME49_290900, TGME49_320588

Subsystem: Glycosphingolipid biosynthesis - ganglio series